One subsystem of AGORA2 Prevotella melaninogenica ATCC 25845, a genome-scale metabolic model of Prevotella melaninogenica ATCC 25845, version 2.01: 7 reactions and 4 genes.
Reactions are grouped by the subsystem they have in other AGORA2 strains.

reaction | equation | compartment | EC | gene rule | PMID
Chloramphenicol Microbiota nitroreduction | Chloramphenicol + H+ + NADPH <=> H2O + NADP+ + Nitrosochloramphenicol | cytoplasm | - | 553174.6.847.peg or 553174.6.979.peg | -
Clonazepam Microbiota nitroreduction | Clonazepam + 3 H+ + 3 NADPH <=> 7-Aminoclonazepam + 2 H2O + 3 NADP+ | cytoplasm | - | 553174.6.847.peg or 553174.6.979.peg | -
Cytidine Deaminase (Gemcitabine) | Gemcitabine + H2O + H+ => 2,2-Difluorodeoxyuridine + Ammonium | cytoplasm | - | 553174.6.1341.peg | -
B-Galactosidase (Lactulose), Extracellular, periplasmatic | H2O + Lactulose => D-Fructose + D-Galactose | periplasm | - | - | -
Nitrazepam Microbiota nitroreduction | 3 H+ + 3 NADPH + Nitrazepam, Benzalin, Neozepam <=> 7-Amino Nitrozepam + 2 H2O + 3 NADP+ | cytoplasm | - | 553174.6.847.peg or 553174.6.979.peg | -
Pyrimidine-Nucleoside Phosphorylase (Brivudine) | 2 Brivudine + O2 + 2 phosphate => 2 (E)-5-(2-Bromovinyl)Uracil + 2 alpha-D-Ribose 1-phosphate | cytoplasm | - | 553174.6.1630_17.peg | -
Pyrimidine-Nucleoside Phosphorylase (Sorivudine) | phosphate + Sorivudine => (E)-5-(2-Bromovinyl)Uracil + alpha-D-Ribose 1-phosphate | cytoplasm | - | 553174.6.1630_17.peg | -

Genes: 553174.6.847.peg, 553174.6.979.peg, 553174.6.1341.peg, 553174.6.1630_17.peg

Subsystem: Drug metabolism